AGORA2 Streptococcus agalactiae ILRI005: Cell wall biosynthesis
Organism: Streptococcus agalactiae ILRI005
61 reactions and 36 genes.

1. R07384 (CDPEAS)
   CMP + 2 proton + Plasmenylethanolamine <-> 1-Alkenyl-2-acylglycerol + CDP-ethanolamine(1-)  (cytosol)
   Genes: MSA_RS01720 or WP_016480290.1
   MetaNetX MNXR17268

2. CDP-glycerol polyglycerophosphate glycerophosphotransferase (CDPGLYCGPT)
   N-Acetyl-beta-D-mannosaminyl-1,4-N-acetyl-D- glucosaminyldiphosphoundecaprenol + 45 CDPglycerol <-> 45 CMP + 45 proton + Prenol-45n teichoic acid  (cytosol)
   MetaNetX MNXR28650

3. D-alanine-polyphosphoribitol ligase (ALAPGPL)
   45 D-alanine + 45 ATP + Prenol-45n teichoic acid -> 45 AMP + 45 Water + 45 Diphosphate + Prenol-45n teichoic acid-alanine substituted  (cytosol)
   Genes: MSA_RS09305 and (dltC or MSA_RS09310) and (MSA_RS03210 or MSA_RS09320 or WP_016480466.1) and MSA_RS09315
   MetaNetX MNXR28649

4. Teichoic acid D-alanine substituted export (TECAAE)
   Peptidoglycan polymer (n-1 subunits) + Prenol-45n teichoic acid-alanine substituted <-> glycerol teichoic acid (n=45), linked, D-ala substituted + Undecaprenyl phosphate  (cytosol)
   MetaNetX MNXR28654

5. UDP-N-acetylglucosamine:undecaprenylphosphate N-acetylglucosamine -1-phosphate transferase (ACGAMT), EC 2.7.8.33
   UDP-N-acetyl-alpha-D-glucosamine(2-) + Undecaprenyl phosphate -> UMP + Undecaprenyl diphospho N-acetyl-glucosamine  (cytosol)
   Genes: MSA_RS00975
   MetaNetX MNXR81467

6. Minor teichoic acid synthesis (n=30) (TECA4S)
   Water + 30 UDP-N-acetyl-D-galactosamine(2-) + 30 UDPglucose <-> minor teichoic acid (acetylgalactosamine glucose phosphate, n=30) + 30 UDP + 30 UMP  (cytosol)
   MetaNetX MNXR84311

7. phospho-N-acetylmuramoyl-pentapeptide-transferase (gamma-glutamate) (PAPPT2), EC 2.7.8.13
   UDP-N-acetylmuramoyl-L-alanyl-gamma-D-glutamyl-L-lysyl-D-alanyl-D-alanine + Undecaprenyl phosphate -> Undecaprenyl-diphospho-N-acetylmuramoyl-L-alanyl-gamma-D-glutamyl-L-lysyl-D-alanyl-D-alanine + UMP  (cytosol)
   Genes: MSA_RS01720 or WP_016480290.1
   MetaNetX MNXR55822

8. UDP-N-acetylglucosamine-N-acetylmuramyl-(pentapeptide)pyrophosphoryl-undecaprenol N-acetylglucosamine transferase (UAGPT2), EC 2.4.1.227
   Undecaprenyl-diphospho-N-acetylmuramoyl-L-alanyl-gamma-D-glutamyl-L-lysyl-D-alanyl-D-alanine + UDP-N-acetyl-alpha-D-glucosamine(2-) -> proton + Undecaprenyl-diphospho-N-acetylmuramoyl-(N-acetylglucosamine)-L-alanyl-gamma-D-glutamyl-L-lysyl-D-alanyl-D-alanine + UDP  (cytosol)
   Genes: MSA_RS02830 or WP_016480419.1
   MetaNetX MNXR55984

9. glutamine synthetase (uaaGgla) (GLNSP2), EC 6.3.1.2
   ATP + Ammonium + Undecaprenyl-diphospho-N-acetylmuramoyl-(N-acetylglucosamine)-L-alanyl-gamma-D-glutamyl-L-lysyl-D-alanyl-D-alanine -> ADP + proton + hydrogenphosphate + Undecaprenyl-diphospho-N-acetylmuramoyl-(N-acetylglucosamine)-L-alanyl-D-isoglutaminyl-L-lysyl-D-alanyl-D-alanine  (cytosol)
   Genes: MSA_RS09155
   MetaNetX MNXR83020

10. phospho-N-acetylmuramoyl-pentapeptide-transferase (meso-2,6-diaminopimelate) (PAPPT3), EC 2.7.8.13
   Undecaprenyl phosphate + UDP-N-acetylmuramoyl-L-alanyl-D-glutamyl-meso-2,6-diaminopimeloyl-D-alanyl-D-alanine -> Undecaprenyl-diphospho-N-acetylmuramoyl-L-alanyl-D-glutamyl-meso-2,6-diaminopimeloyl-D-alanyl-D-alanine + UMP  (cytosol)
   Genes: WP_016480290.1 or MSA_RS01720
   MetaNetX MNXR4101

11. UDP-N-acetylglucosamine-N-acetylmuramyl-(pentapeptide)pyrophosphoryl-undecaprenol N-acetylglucosamine transferase (UAGPT3), EC 2.4.1.227
   UDP-N-acetyl-alpha-D-glucosamine(2-) + Undecaprenyl-diphospho-N-acetylmuramoyl-L-alanyl-D-glutamyl-meso-2,6-diaminopimeloyl-D-alanyl-D-alanine -> proton + Undecaprenyl-diphospho-N-acetylmuramoyl-(N-acetylglucosamine)-L-ala-D-glu-meso-2,6-diaminopimeloyl-D-ala-D-ala + UDP  (cytosol)
   Genes: WP_016480419.1 or MSA_RS02830
   MetaNetX MNXR55985

12. glutamine synthetase (uaagmda) (GLNSP3), EC 6.3.1.2
   ATP + Ammonium + Undecaprenyl-diphospho-N-acetylmuramoyl-(N-acetylglucosamine)-L-ala-D-glu-meso-2,6-diaminopimeloyl-D-ala-D-ala -> ADP + proton + hydrogenphosphate + Undecaprenyl-diphospho-N-acetylmuramoyl-(N-acetylglucosamine)-L-alanyl-D-glutaminyl-meso-2,6-diaminopimeloyl-D-alanyl-D-alanine  (cytosol)
   Genes: MSA_RS09155
   MetaNetX MNXR83021

13. Peptidoglycan subunit synthesis (PEPGLY)
   Peptidoglycan polymer (n-1 subunits) + proton + Undecaprenyl-diphospho-N-acetylmuramoyl-(N-acetylglucosamine)-L-ala-D-glu-meso-2,6-diaminopimeloyl-D-ala-D-ala -> Peptidoglycan polymer (n subunits) + Carbon dioxide + Undecaprenyl diphosphate  (cytosol)
   Genes: WP_016481326.1 or MSA_RS01095 or MSA_RS01770 or MSA_RS10250
   MetaNetX MNXR67415

14. undecaprenyl-diphosphatase (UDCPDP), EC 3.6.1.27
   Water + Undecaprenyl diphosphate -> proton + hydrogenphosphate + Undecaprenyl phosphate  (cytosol)
   MetaNetX MNXR55989

15. Teichoic acid glucose substituted export (TECAGE)
   Peptidoglycan polymer (n-1 subunits) + Prenol-45n teichoic acid-glucose substituted <-> glycerol teichoic acid (n=45), linked, glucose substituted + Undecaprenyl phosphate  (cytosol)
   MetaNetX MNXR28653

16. Teichoic acid unsubstituted export (TECAUE)
   Peptidoglycan polymer (n-1 subunits) + Prenol-45n teichoic acid <-> glycerol teichoic acid (n=45), linked, unsubstituted + Undecaprenyl phosphate  (cytosol)
   MetaNetX MNXR28652

17. Polyglycerol-phosphate alpha-glucosyltransferase (PGPGT)
   Prenol-45n teichoic acid + 45 UDPglucose <-> 45 proton + Prenol-45n teichoic acid-glucose substituted + 45 UDP  (cytosol)
   MetaNetX MNXR80491

18. Ethanolamine ammonia-lyase (ETHAAL), EC 4.3.1.7
   Ethanolamine -> Acetaldehyde + Ammonium  (cytosol)
   Genes: WP_016480177.1 or MSA_RS00400
   Rhea 15316; KEGG R00749; MetaNetX MNXR97968

19. glucosamine-1-phosphate N-acetyltransferase (G1PACT), EC 2.3.1.157
   Acetyl-CoA + D-Glucosamine 1-phosphate -> N-Acetyl-D-glucosamine 1-phosphate + Coenzyme A + proton  (cytosol)
   Genes: 1309807.3.1561_5_4.peg
   MetaNetX MNXR2417

20. glutamine synthetase (uaaAgld) (GLNSP1), EC 6.3.1.2
   ATP + Ammonium + Undecaprenyl-diphospho-N-acetylmuramoyl-(N-acetylglucosamine)-L-alanyl-D-glutamyl-L-lysyl-D-alanyl-D-alanine -> ADP + proton + hydrogenphosphate + Undecaprenyl-diphospho-N-acetylmuramoyl-(N-acetylglucosamine)-L-alanyl-D-glutaminyl-L-lysyl-D-alanyl-D-alanine  (cytosol)
   Genes: MSA_RS09155
   MetaNetX MNXR83019

21. Hexadecanoyl(palmitoyl)-glycerol-3-phosphate O-acyltransferase (HDG3PACT)
   Glycerol 3-phosphate + fa6coa,Iso-C16:0 CoA Isohexadecanoyl-CoA <-> 1-hexadecanoyl-sn-glycerol 3-phosphate + Coenzyme A  (cytosol)
   Genes: WP_041165683.1 or (MSA_RS06200 and MSA_RS00270)
   MetaNetX MNXR80496

22. isoheptadecanoyl-UDP-glucosyltransferase (monoglucosyl) (IHDUDPMG)
   1,2-Diisoheptadecanoyl-sn-glycerol + UDPglucose <-> proton + Monoglucosyl-1,2 diisoheptadecanoylglycerol + UDP  (cytosol)
   MetaNetX MNXR80528

23. isoheptadecanoyl-UDP-glucosyltransferase (diglucosyl) (IHDUDPG)
   Monoglucosyl-1,2 diisoheptadecanoylglycerol + UDPglucose <-> Diglucosyl-1,2 diisoheptadecanoylglycerol + proton + UDP  (cytosol)
   MetaNetX MNXR80519

24. isoheptadecanoyl-lipoteichoic acid synthesis (n=24), linked, unsubstituted (TECA1SI17), EC 2.7.8.12
   24 CDPglycerol + Diglucosyl-1,2 diisoheptadecanoylglycerol <-> 24 CMP + 24 proton + Isoheptadecanoyllipoteichoic acid (n=24), linked, unsubstituted  (cytosol)
   MetaNetX MNXR28749

25. Isoheptadecanoyl-lipoteichoic acid synthesis n=24 linked glucose substituted (TECA2SI17)
   Isoheptadecanoyllipoteichoic acid (n=24), linked, unsubstituted + 24 UDPglucose <-> 24 proton + Isoheptadecanoyllipoteichoic acid (n=24), linked, glucose substituted + 24 UDP  (cytosol)
   MetaNetX MNXR80537

26. Isoheptadecanoyl-lipoteichoic acid synthesis n=24 unlinked D-alanine substituted (TECA3SI17)
   24 D-alanine + 24 ATP + Isoheptadecanoyllipoteichoic acid (n=24), linked, unsubstituted -> 24 AMP + 24 Water + Isoheptadecanoyllipoteichoic acid (n=24), linked, D-alanine substituted + 24 Diphosphate  (cytosol)
   Genes: MSA_RS09305
   MetaNetX MNXR28776

27. isoheptadecanoyl-lipoteichoic acid synthesis (n=24), linked, N-acetylglucosamine substituted (TECA5SI17), EC 2.7.8.-
   Isoheptadecanoyllipoteichoic acid (n=24), linked, unsubstituted + 24 UDP-N-acetyl-alpha-D-glucosamine(2-) <-> 24 proton + Isoheptadecanoyllipoteichoic acid (n=24), linked, N-acetyl-D-glucosamine + 24 UDP  (cytosol)
   Genes: MSA_RS00975
   MetaNetX MNXR67457

28. phosphoglucosamine mutase (PGAMT), EC 5.4.2.10
   D-Glucosamine 1-phosphate <-> D-Glucosamine 6-phosphate  (cytosol)
   Genes: 1309807.3.944_3.peg
   MetaNetX MNXR4183

29. Stearoyl-glycerol-3-phosphate O-acyltransferase (SGAT)
   Glycerol 3-phosphate + Stearoyl-CoA (n-C18:0CoA) -> 1-octadecanoyl-sn-glycerol 3-phosphate + Coenzyme A  (cytosol)
   Genes: WP_041165683.1 or (MSA_RS00270 and MSA_RS06200)
   MetaNetX MNXR92341

30. Stearoyl-UDP-glucosyltransferase monoglucosyl (SUDPMGT)
   1,2-Diacyl-sn-glycerol (dioctadecanoyl, n-C18:0) + UDPglucose -> proton + Monoglucosyl-1,2 distearoylglycerol + UDP  (cytosol)
   MetaNetX MNXR94335

31. Stearoyl-UDP-glucosyltransferase diglucosyl (SUDPDGT)
   Monoglucosyl-1,2 distearoylglycerol + UDPglucose -> Diglucosyl-1,2 distearoylglycerol + proton + UDP  (cytosol)
   MetaNetX MNXR80518

32. stearoyl-lipoteichoic acid synthesis (n=24), linked, unsubstituted (TECA1S180), EC 2.7.8.12
   24 CDPglycerol + Diglucosyl-1,2 distearoylglycerol <-> 24 CMP + 24 proton + Stearoyllipoteichoic acid (n=24), linked, unsubstituted  (cytosol)
   MetaNetX MNXR28748

33. Stearoyl-lipoteichoic acsd synthesis n=24 linked glucose substituted (TECA2S180)
   Stearoyllipoteichoic acid (n=24), linked, unsubstituted + 24 UDPglucose <-> 24 proton + Stearoyllipoteichoic acid (n=24), linked, glucose substituted + 24 UDP  (cytosol)
   MetaNetX MNXR80536

34. Stearoyl-lipoteichoic acid synthesis n=24 unlinked D-alanine substituted (TECA3S180)
   24 D-alanine + 24 ATP + Stearoyllipoteichoic acid (n=24), linked, unsubstituted -> 24 AMP + 24 Water + 24 Diphosphate + Stearoyllipoteichoic acid (n=24), linked, D-alanine substituted  (cytosol)
   Genes: MSA_RS09305
   MetaNetX MNXR28775

35. stearoyl-lipoteichoic acid synthesis (n=24), linked, N-acetylglucosamine substituted (TECA5S180), EC 2.7.8.-
   Stearoyllipoteichoic acid (n=24), linked, unsubstituted + 24 UDP-N-acetyl-alpha-D-glucosamine(2-) <-> 24 proton + Stearoyllipoteichoic acid (n=24), linked, N-acetyl-D-glucosamine + 24 UDP  (cytosol)
   Genes: MSA_RS00975
   MetaNetX MNXR67456

36. Tetradecanoyl-CoA(myristoyl)-glycerol-3-phosphate O-acyltransferase (TDG3PACT)
   Glycerol 3-phosphate + Tetradecanoyl-CoA (n-C14:0CoA) <-> 1-tetradecanoyl-sn-glycerol 3-phosphate + Coenzyme A  (cytosol)
   Genes: WP_041165683.1 or (MSA_RS06200 and MSA_RS00270)
   MetaNetX MNXR28660

37. DTDP-4-Dehydrorhamnose 3, 5-Epimerase (TDPDRE), EC 5.1.3.13
   dTDP-4-dehydro-6-deoxy-alpha-D-glucose(2-) -> dTDP-4-dehydro-6-deoxy-L-mannose(2-)  (cytosol)
   Genes: WP_000139158.1 or MSA_RS06455
   MetaNetX MNXR74752

38. anteisoheptadecanoyl-lipoteichoic acid synthesis (n=24), linked, unsubstituted (TECA1SAI17), EC 2.7.8.12
   24 CDPglycerol + Diglucosyl-1,2 dianteisoheptadecanoylglycerol <-> Anteisoheptadecanoyllipoteichoic acid (n=24), linked, unsubstituted + 24 CMP + 24 proton  (cytosol)
   MetaNetX MNXR28750

39. Anteisoheptadecanoyl-lipoteichoic acid synthesis n=24 linked glucose substituted (TECA2SAI17)
   Anteisoheptadecanoyllipoteichoic acid (n=24), linked, unsubstituted + 24 UDPglucose <-> Anteisoheptadecanoyllipoteichoic acid (n=24), linked, glucose substituted + 24 proton + 24 UDP  (cytosol)
   MetaNetX MNXR80538

40. Anteisoheptadecanoyl-lipoteichoic acid synthesis n=24 unlinked D-alanine substituted (TECA3SAI17)
   Anteisoheptadecanoyllipoteichoic acid (n=24), linked, unsubstituted + 24 D-alanine + 24 ATP -> Anteisoheptadecanoyllipoteichoic acid (n=24), linked, D-alanine substituted + 24 AMP + 24 Water + 24 Diphosphate  (cytosol)
   Genes: MSA_RS09305
   MetaNetX MNXR28777

41. anteisoheptadecanoyl-lipoteichoic acid synthesis (n=24), linked, N-acetylglucosamine substituted (TECA5SAI17), EC 2.7.8.-
   Anteisoheptadecanoyllipoteichoic acid (n=24), linked, unsubstituted + 24 UDP-N-acetyl-alpha-D-glucosamine(2-) <-> Anteisoheptadecanoyllipoteichoic acid (n=24), linked, N-acetyl-D-glucosamine + 24 proton + 24 UDP  (cytosol)
   Genes: MSA_RS00975
   MetaNetX MNXR67458

42. Myristoyl-lipoteichoic acid synthesis n=24 unlinked D-alanine substituted (TECA3S140)
   24 D-alanine + 24 ATP + Myristoyllipoteichoic acid (n=24), linked, unsubstituted -> 24 AMP + 24 Water + Myristoyllipoteichoic acid (n=24), linked, D-alanine substituted + 24 Diphosphate  (cytosol)
   Genes: MSA_RS09305
   MetaNetX MNXR94336

43. Palmitoyl-lipoteichoic acid synthesis n=24 unlinked D-alanine substituted (TECA3S160)
   24 D-alanine + 24 ATP + Palmitoyllipoteichoic acid (n=24), linked, unsubstituted -> 24 AMP + 24 Water + Palmitoyllipoteichoic acid (n=24), linked, D-alanine substituted + 24 Diphosphate  (cytosol)
   Genes: MSA_RS09305
   MetaNetX MNXR28773

44. Anteisopentadecanoyl-lipoteichoic acid synthesis n=24 unlinked D-alanine substituted (TECA3SAI15)
   Anteisopentadecanoyllipoteichoic acid (n=24), linked, unsubstituted + 24 D-alanine + 24 ATP -> Anteisopentadecanoyllipoteichoic acid (n=24), linked, D-alanine substituted + 24 AMP + 24 Water + 24 Diphosphate  (cytosol)
   Genes: MSA_RS09305
   MetaNetX MNXR80543

45. Isotetradecanoyl-lipoteichoic acid synthesis n=24 unlinked D-alanine substituted (TECA3SI14)
   24 D-alanine + 24 ATP + Isotetradecanoyllipoteichoic acid (n=24), linked, unsubstituted -> 24 AMP + 24 Water + Isotetradecanoyllipoteichoic acid (n=24), linked, D-alanine substituted + 24 Diphosphate  (cytosol)
   Genes: MSA_RS09305
   MetaNetX MNXR28778

46. Isopentadecanoyl-lipoteichoic acid synthesis n=24 unlinked D-alanine substituted (TECA3SI15)
   24 D-alanine + 24 ATP + Isopentadecanoyllipoteichoic acid (n=24), linked, unsubstituted -> 24 AMP + 24 Water + Isopentadecanoyllipoteichoic acid (n=24), linked, D-alanine substituted + 24 Diphosphate  (cytosol)
   Genes: MSA_RS09305
   MetaNetX MNXR28779

47. Isohexadecanoyl-lipoteichoic acid synthesis n=24 unlinked D-alanine substituted (TECA3SI16)
   24 D-alanine + 24 ATP + Isohexadecanoyllipoteichoic acid (n=24), linked, unsubstituted -> 24 AMP + 24 Water + Isohexadecanoyllipoteichoic acid (n=24), linked, D-alanine substituted + 24 Diphosphate  (cytosol)
   Genes: MSA_RS09305
   MetaNetX MNXR28781

48. myristoyl-lipoteichoic acid synthesis (n=24), linked, N-acetylglucosamine substituted (TECA5S140), EC 2.7.8.-
   Myristoyllipoteichoic acid (n=24), linked, unsubstituted + 24 UDP-N-acetyl-alpha-D-glucosamine(2-) <-> 24 proton + Myristoyllipoteichoic acid (n=24), linked, N-acetyl-D-glucosamine + 24 UDP  (cytosol)
   Genes: MSA_RS00975
   MetaNetX MNXR67455

49. palmitoyl-lipoteichoic acid synthesis (n=24), linked, N-acetylglucosamine substituted (TECA5S160), EC 2.7.8.-
   Palmitoyllipoteichoic acid (n=24), linked, unsubstituted + 24 UDP-N-acetyl-alpha-D-glucosamine(2-) <-> 24 proton + Palmitoyllipoteichoic acid (n=24), linked, N-acetyl-D-glucosamine + 24 UDP  (cytosol)
   Genes: MSA_RS00975
   MetaNetX MNXR67454

50. anteisopentadecanoyl-lipoteichoic acid synthesis (n=24), linked, N-acetylglucosamine substituted (TECA5SAI15), EC 2.7.8.-
   Anteisopentadecanoyllipoteichoic acid (n=24), linked, unsubstituted + 24 UDP-N-acetyl-alpha-D-glucosamine(2-) <-> Anteisopentadecanoyllipoteichoic acid (n=24), linked, N-acetyl-D-glucosamine + 24 proton + 24 UDP  (cytosol)
   Genes: MSA_RS00975
   MetaNetX MNXR67461

51. isotetradecanoyl-lipoteichoic acid synthesis (n=24), linked, N-acetylglucosamine substituted (TECA5SI14), EC 2.7.8.-
   Isotetradecanoyllipoteichoic acid (n=24), linked, unsubstituted + 24 UDP-N-acetyl-alpha-D-glucosamine(2-) <-> 24 proton + Isotetradecanoyllipoteichoic acid (n=24), linked, N-acetyl-D-glucosamine + 24 UDP  (cytosol)
   Genes: MSA_RS00975
   MetaNetX MNXR67459

52. isopentadecanoyl-lipoteichoic acid synthesis (n=24), linked, N-acetylglucosamine substituted (TECA5SI15), EC 2.7.8.-
   Isopentadecanoyllipoteichoic acid (n=24), linked, unsubstituted + 24 UDP-N-acetyl-alpha-D-glucosamine(2-) <-> 24 proton + Isopentadecanoyllipoteichoic acid (n=24), linked, N-acetyl-D-glucosamine + 24 UDP  (cytosol)
   Genes: MSA_RS00975
   MetaNetX MNXR67460

53. isohexadecanoyl-lipoteichoic acid synthesis (n=24), linked, N-acetylglucosamine substituted (TECA5SI16), EC 2.7.8.-
   Isohexadecanoyllipoteichoic acid (n=24), linked, unsubstituted + 24 UDP-N-acetyl-alpha-D-glucosamine(2-) <-> 24 proton + Isohexadecanoyllipoteichoic acid (n=24), linked, N-acetyl-D-glucosamine + 24 UDP  (cytosol)
   Genes: MSA_RS00975
   MetaNetX MNXR67462

54. UDP-N-acetylenolpyruvoylglucosamine reductase (UAPGR), EC 1.1.1.158
   proton + Nicotinamide adenine dinucleotide phosphate - reduced + UDP-N-acetyl-3-O-(1-carboxyvinyl)-D-glucosamine -> Nicotinamide adenine dinucleotide phosphate + UDP-N-acetylmuramate  (cytosol)
   Genes: murB or MSA_RS05980
   MetaNetX MNXR55988

55. UDP-N-acetylmuramoyl-L-alanine synthetase (UAMAS), EC 6.3.2.8
   L-alanine + ATP + UDP-N-acetylmuramate -> ADP + proton + hydrogenphosphate + UDP-N-acetylmuramoyl-L-alanine  (cytosol)
   Genes: MSA_RS08440
   MetaNetX MNXR55986

56. UDP-N-acetylmuramoyl-L-alanyl-D-glutamate synthetase (UAMAGS), EC 6.3.2.9
   ATP + D-Glutamate + UDP-N-acetylmuramoyl-L-alanine -> ADP + proton + hydrogenphosphate + UDP-N-acetylmuramoyl-L-alanyl-D-glutamate  (cytosol)
   Genes: MSA_RS02825
   MetaNetX MNXR5205

57. UDP-N-acetylmuramoyl-L-alanyl-D-glutamate:L-lysine ligase (AMAGLL)
   ATP + L-lysine + UDP-N-acetylmuramoyl-L-alanyl-D-glutamate <-> ADP + proton + hydrogenphosphate + UDP-N-acetylmuramoyl-L-alanyl-alpha-D-glutamyl-L-lysine  (cytosol)
   Genes: MSA_RS02320 or WP_016480346.1

58. UDP-N-acetylmuramoyl-L-alanyl-D-glutamyl-meso-2,6-diaminopimelate synthetase (UAAGDS), EC 6.3.2.13
   meso-2,6-Diaminoheptanedioate + ATP + UDP-N-acetylmuramoyl-L-alanyl-D-glutamate -> ADP + proton + hydrogenphosphate + UDP-N-acetylmuramoyl-L-alanyl-D-gamma-glutamyl-meso-2,6-diaminopimelate  (cytosol)
   MetaNetX MNXR5186

59. UDP-N-acetylmuramoyl-L-alanyl-D-glutamyl-meso-2,6-diaminopimeloyl-D-alanyl-D-alanine synthetase (UGMDDS), EC 6.3.2.15
   D-Alanyl-D-alanine + ATP + UDP-N-acetylmuramoyl-L-alanyl-D-gamma-glutamyl-meso-2,6-diaminopimelate -> ADP + proton + hydrogenphosphate + UDP-N-acetylmuramoyl-L-alanyl-D-glutamyl-meso-2,6-diaminopimeloyl-D-alanyl-D-alanine  (cytosol)
   Genes: WP_016480638.1
   MetaNetX MNXR5251

60. Undecaprenyl diphosphate synthase (UDCPDPS), EC 2.5.1.31
   Farnesyl diphosphate + 8 Isopentenyl diphosphate -> 8 Diphosphate + Undecaprenyl diphosphate  (cytosol)
   Genes: MSA_RS09680
   MetaNetX MNXR55990

61. URFGTT, EC 2.1.1.-
   2-Octaprenyl-6-methoxy-1,4-benzoquinone + S-Adenosyl-L-methionine -> 2-Octaprenyl-3-methyl-6-methoxy-1,4-benzoquinone + S-Adenosyl-L-homocysteine + proton  (cytosol)
   Genes: 1309807.3.426_13.peg or 1309807.3.428_13.peg
   MetaNetX MNXR56039